1170318.3 (emmamglass/PATHGENN): genome-scale metabolic model of Cutibacterium avidum 44067
File 1170318.3.sbml in the GitHub repository emmamglass/PATHGENN.

The model has 1196 reactions, 1274 metabolites and 955 genes. Metabolites by compartment: cytosol 1236, extracellular 38.
The model file names no subsystems; reactions are grouped by the subsystem or pathway that their identifiers have in BiGG, VMH, KEGG or MetaCyc, so a group may be only a fragment of its pathway.

Subsystems (reactions, genes):
- Reactions with no subsystem: 127, 133
- Purine metabolism: 87, 95
- Pyrimidine metabolism: 72, 75
- Porphyrin and chlorophyll metabolism: 50, 58
- Exchange and demand reactions: 39, 0
- Fatty acid biosynthesis: 34, 9
- Transport: 34, 0
- Glycolysis / Gluconeogenesis: 30, 58
- Starch and sucrose metabolism: 28, 40
- Arginine and proline metabolism: 27, 30
- Amino sugar and nucleotide sugar metabolism: 25, 32
- Cysteine and methionine metabolism: 24, 29
- Glycine, serine and threonine metabolism: 22, 26
- Aminoacyl-tRNA biosynthesis: 20, 30
- Ubiquinone and other terpenoid-quinone biosynthesis: 19, 15
- Phenylalanine, tyrosine and tryptophan biosynthesis: 18, 20
- Valine, leucine and isoleucine degradation: 18, 11
- Glycerophospholipid metabolism: 17, 16
- Alanine, aspartate and glutamate metabolism: 17, 20
- Valine, leucine and isoleucine biosynthesis: 17, 9
- Pentose phosphate pathway: 16, 28
- Nicotinate and nicotinamide metabolism: 16, 22
- Histidine metabolism: 15, 18
- One carbon pool by folate: 15, 12
- Folate biosynthesis: 15, 13
- Pentose and glucuronate interconversions: 14, 17
- Fructose and mannose metabolism: 13, 21
- Terpenoid backbone biosynthesis: 13, 11
- Citrate cycle (TCA cycle): 12, 17
- Pantothenate and CoA biosynthesis: 12, 12
- Galactose metabolism: 11, 17
- Drug metabolism - other enzymes: 11, 15
- Tryptophan metabolism: 11, 7
- Tyrosine metabolism: 11, 7
- Glycerolipid metabolism: 10, 22
- Riboflavin metabolism: 10, 11
- Peptidoglycan biosynthesis: 10, 13
- Glyoxylate and dicarboxylate metabolism: 10, 24
- Lysine biosynthesis: 10, 17
- Phenylalanine metabolism: 10, 15
- Pyruvate metabolism: 10, 16
- Selenocompound metabolism: 9, 22
- Vitamin B6 metabolism: 9, 12
- Thiamine metabolism: 8, 11
- Nitrogen metabolism: 7, 11
- Inositol phosphate metabolism: 7, 5
- Fatty acid elongation: 7, 2
- Biotin metabolism: 6, 7
- Drug metabolism - cytochrome P450: 6, 5
- Propanoate metabolism: 6, 11
- Methane metabolism: 6, 9
- Limonene and pinene degradation: 6, 2
- Fatty Acid Degradation: 6, 7
- Streptomycin biosynthesis: 6, 9
- Glucosinolate biosynthesis: 6, 1
- Glutathione metabolism: 5, 6
- Lysine degradation: 5, 4
- Sphingolipid metabolism: 4, 6
- Chloroalkane and chloroalkene degradation: 4, 5
- Penicillin and cephalosporin biosynthesis: 3, 5
- D-Glutamine and D-glutamate metabolism: 3, 5
- D-Arginine and D-ornithine metabolism: 3, 2
- phytyl diphosphate biosynthesis: 3, 1
- Butanoate metabolism: 3, 2
- staphyloxanthin biosynthesis: 3, 1
- Carotenoid biosynthesis: 3, 2
- Aminobenzoate degradation: 3, 4
- Biosynthesis of unsaturated fatty acids: 3, 4
- alpha-Linolenic acid metabolism: 3, 1
- fatty acid beta-oxidation II (peroxisome): 3, 1
- molybdenum cofactor biosynthesis: 2, 5
- Carbon fixation pathways in prokaryotes: 2, 2
- Ascorbate and aldarate metabolism: 2, 2
- Carbon fixation in photosynthetic organisms: 2, 3
- D-Alanine metabolism: 2, 5
- Cyanoamino acid metabolism: 2, 3
- Phenylpropanoid biosynthesis: 2, 4
- Caprolactam degradation: 2, 2
- Benzoate degradation: 2, 4
- Lipoic acid metabolism: 2, 1
- Biosynthesis of type II polyketide products: 2, 2
- Sulfur metabolism: 2, 4
- Naphthalene degradation: 2, 4
- peptidoglycan biosynthesis II (staphylococci): 2, 0
- Steroid hormone biosynthesis: 1, 2
- ribose phosphorylation: 1, 1
- lactose degradation II: 1, 2
- glycerol degradation V: 1, 9
- Synthesis and degradation of ketone bodies: 1, 1
- pyruvate fermentation to acetate and lactate I: 1, 7
- superpathway of cytosolic glycolysis (plants), pyruvate dehydrogenase and TCA cycle: 1, 5
- cyanate degradation: 1, 1
- beta-alanine biosynthesis II: 1, 3
- Rapoport-Luebering glycolytic shunt: 1, 1
- Flavone and flavonol biosynthesis: 1, 2
- Geraniol degradation: 1, 1
- beta-Alanine metabolism: 1, 2
- unsaturated, even numbered fatty acid beta-oxidation: 1, 2
- N-Glycan biosynthesis: 1, 2
- Steroid degradation: 1, 1
- Lipopolysaccharide biosynthesis: 1, 1
- Phosphonate and phosphinate metabolism: 1, 1
- Glycosphingolipid biosynthesis - ganglio series: 1, 2
- Zeatin biosynthesis: 1, 1
- Biosynthesis of ansamycins: 1, 1
- Taurine and hypotaurine metabolism: 1, 1
- C5-Branched dibasic acid metabolism: 1, 2
- superpathway of seleno-compound metabolism: 1, 2
- Tetracycline biosynthesis: 1, 1
- Chlorocyclohexane and chlorobenzene degradation: 1, 1
- Metabolism of xenobiotics by cytochrome P450: 1, 4
- Retinol metabolism: 1, 4
- enterobacterial common antigen biosynthesis: 1, 2
- Xylene degradation: 1, 1
- Styrene degradation: 1, 2
- lovastatin biosynthesis: 1, 0
- poly(ribitol phosphate) wall teichoic acid biosynthesis I (B. subtilis): 1, 0
- superpathway of fatty acid biosynthesis initiation (E. coli): 1, 0
- pyridoxal 5'-phosphate biosynthesis II: 1, 0
- superpathway of phospholipid biosynthesis I (bacteria): 1, 0
- L-lysine biosynthesis I: 1, 0
- sulfur reduction II (via polysulfide): 1, 0
- glycolate degradation II: 1, 0
- Steroid biosynthesis: 1, 0
- superpathway of coenzyme A biosynthesis III (mammals): 1, 0
- nitrite-dependent anaerobic methane oxidation: 1, 0

Biomass reaction Biomass Reaction: 0.4 Protein biosynthesis + 0.15 RNA transcription + 0.05 DNA replication + 0.05 Lipid + 0.2 Cell Wall polymer + 0.2 Cofactor Pool + 20 H2O + 20 ATP => Biomass + 20 ADP + 20 Phosphate